Beta-alanine metabolism in Homo sapiens
Subsystem of blankName (saracardoso/Metabolic_Models), a genome-scale metabolic model of Homo sapiens. It holds 13 reactions and 19 genes.

1. MAR04078, EC 1.5.3.17
   H2O + O2 + spermine -> 3-amino-propanal + H2O2 + spermidine  (cytosol)
   Genes: SMOX
   KEGG R09076 Closed in the default model.

2. MAR04079, EC 1.2.1.3
   3-amino-propanal + H2O + NADP+ -> beta-alanine + 2 H+ + NADPH  (cytosol)
   Genes: ALDH3A2 or ALDH2 or ALDH1B1 or ALDH9A1 or ALDH7A1 Closed in the default model.

3. MAR04425, EC 6.3.2.11
   ATP + beta-alanine + histidine -> AMP + carnosine + H+ + PPi  (cytosol)
   Genes: CARNS1
   Evidence: PMID 448355, 487087
   KEGG R01164; MetaNetX MNXR105319, MNXR106848

4. MAR04427, EC 3.4.13.3, 3.4.13.20
   carnosine + H2O -> beta-alanine + histidine  (cytosol)
   Genes: CNDP2 or CNDP1
   Evidence: PMID 2334521, 4026801
   KEGG R01166; MetaNetX MNXR100638, MNXR106849 Closed in the default model.

5. MAR07993, EC 1.2.1.3
   3-amino-propanal + H2O + NAD+ -> beta-alanine + 2 H+ + NADH  (cytosol)
   Genes: ALDH3A2 or ALDH2 or ALDH1B1 or ALDH9A1 or ALDH7A1
   MetaNetX MNXR95891 Closed in the default model.

6. MAR07991
   H2O + O2 + spermidine -> 1,3-diaminopropane + 4-aminobutanal + H2O2  (cytosol)
   KEGG R01914; MetaNetX MNXR104481

7. MAR07992, EC 1.4.3.6, 1.4.3.21, 1.4.3.22
   1,3-diaminopropane + H2O + O2 -> 3-amino-propanal + H+ + H2O2 + NH3  (cytosol)
   Genes: AOC1 or AOC3 or AOC2
   MetaNetX MNXR94687 Closed in the default model.

8. 1, 3-Diaminopropane:Oxygen Oxidoreductase (Deaminating), EC 1.4.3.6
   1,3-diaminopropane + H2O + O2 -> 3-amino-propanal + H2O2 + NH4+  (cytosol)
   Genes: AOC1 or AOC3 or AOC2
   Evidence: PMID 15035803, 8920635, 9653080
   MetaNetX MNXR94687 Closed in the default model.

9. MAR04689
   4-aminobutanal + H2O + NAD+ -> 4-aminobutyrate + 2 H+ + NADH  (cytosol)
   Genes: ALDH9A1
   KEGG R02549; MetaNetX MNXR95191

10. MAR04174, EC 4.1.1.11, 4.1.1.15
   aspartate + H+ -> beta-alanine + CO2  (cytosol)
   Genes: GAD1 or GAD2
   Evidence: PMID 10411630, 12887686, 1516767, 2878977, 6387051, 6707648
   KEGG R00489; MetaNetX MNXR96077 Closed in the default model.

11. MAR04330, EC 2.6.1.55, 2.6.1.19
   3-oxopropanoate + glutamate <-> AKG + beta-alanine  (mitochondria)
   Genes: ABAT
   Evidence: PMID 10447691, 23842, 3113494, 3132542, 4154214, 4719123, 7851425
   KEGG R00908; MetaNetX MNXR95862

12. MAR04347, EC 3.5.1.6
   3-ureidopropionate + H+ + H2O -> beta-alanine + CO2 + NH3  (cytosol)
   Genes: UPB1
   Evidence: PMID 10542323, 15638804, 3678231
   KEGG R00905; MetaNetX MNXR96347 Closed in the default model.

13. MAR04735, EC 4.2.1.17
   acrylyl-CoA + H2O <-> 3-hydroxypropionyl-CoA  (mitochondria)
   Genes: HADHA and EHHADH and ECHS1
   Evidence: PMID 10671535
   KEGG R03045; MetaNetX MNXR100691

Genes: SMOX, ALDH3A2, ALDH2, ALDH1B1, ALDH9A1, ALDH7A1, GAD1, GAD2, ABAT, UPB1, CARNS1, CNDP2, CNDP1, HADHA, EHHADH, ECHS1, AOC1, AOC3, AOC2